PWY2 in an organism or community that the file does not name
Subsystem of SRR22360824_bin.10 (ParkinsonLab/Chicken_microbiome), a genome-scale metabolic model of an organism or community that the file does not name. It holds 3 reactions and 1 gene.

- 2 H2O2 -> 2 H2O + O2 in the cytosol. hydrogen-peroxide:hydrogen-peroxide oxidoreductase (EC 1.11.1.6, 1.11.1.21), encoded by k141_55865_5781_4003.
- H2O2 + Methanol -> 2 H2O + Formaldehyde in the cytosol. methanol:hydrogen-peroxide oxidoreductase (EC 1.11.1.6, 1.11.1.21), encoded by k141_55865_5781_4003.
- 4 O2 + 2 3-Hydroxyanthranilate -> 2 H+ + 2 H2O2 + 2 O2- + Cinnavalininate in the cytosol. Hydorogen-peroxide:hydrogen-peroxide oxidoreductase (EC 1.11.1.6, 1.11.1.21), encoded by k141_55865_5781_4003.